One subsystem of protein (wtscott31/megasphaera-mjr8396c-gem), a genome-scale metabolic model of an organism or community that the file does not name: 39 reactions and 4 genes.

1. ATP:D-fructose 6-phosphotransferase, EC 2.7.1.1, 2.7.1.2
   ATP + D-Fructose => H+ + ADP + D-fructose-6-phosphate  (cytosol)
   Genes: WP_011743321.1

2. alpha,alpha-Trehalose-6-phosphate phosphoglucohydrolase, EC 3.2.1.93
   H2O + Trehalose 6-phosphate => D-Glucose + D-glucose-6-phosphate  (cytosol)
   Genes: WP_038444982.1 or WP_038445227.1 or WP_051872004.1

3. ATP:D-glucose 6-phosphotransferase, EC 2.7.1.1, 2.7.1.2
   D-Glucose + ATP => H+ + ADP + D-glucose-6-phosphate  (cytosol)
   Genes: WP_011743321.1

4. ITP:D-glucose 6-phosphotransferase, EC 2.7.1.1, 2.7.1.2
   D-Glucose + ITP => H+ + D-glucose-6-phosphate + IDP  (cytosol)
   Genes: WP_011743321.1

5. dATP:D-glucose 6-phosphotransferase, EC 2.7.1.1, 2.7.1.2
   D-Glucose + dATP => H+ + D-glucose-6-phosphate + dADP  (cytosol)
   Genes: WP_011743321.1

6. ITP:D-fructose 6-phosphotransferase, EC 2.7.1.1, 2.7.1.2
   D-Fructose + ITP => H+ + IDP + D-fructose-6-phosphate  (cytosol)
   Genes: WP_011743321.1

7. dATP:D-fructose 6-phosphotransferase, EC 2.7.1.1, 2.7.1.2
   D-Fructose + dATP => H+ + D-fructose-6-phosphate + dADP  (cytosol)
   Genes: WP_011743321.1

8. ATP:D-mannose 6-phosphotransferase, EC 2.7.1.1, 2.7.1.2
   ATP + D-Mannose => H+ + ADP + D-mannose-6-phosphate  (cytosol)
   Genes: WP_011743321.1

9. ITP:D-mannose 6-phosphotransferase, EC 2.7.1.1, 2.7.1.2
   ITP + D-Mannose => H+ + IDP + D-mannose-6-phosphate  (cytosol)
   Genes: WP_011743321.1

10. dATP:D-mannose 6-phosphotransferase, EC 2.7.1.1, 2.7.1.2
   dATP + D-Mannose => H+ + dADP + D-mannose-6-phosphate  (cytosol)
   Genes: WP_011743321.1

11. ATP:D-glucosamine 6-phosphotransferase, EC 2.7.1.1, 2.7.1.2
   ATP + GLUM => H+ + ADP + D-Glucosamine phosphate  (cytosol)
   Genes: WP_011743321.1

12. ITP:D-glucosamine 6-phosphotransferase, EC 2.7.1.1, 2.7.1.2
   ITP + GLUM => H+ + IDP + D-Glucosamine phosphate  (cytosol)
   Genes: WP_011743321.1

13. dATP:D-glucosamine 6-phosphotransferase, EC 2.7.1.1, 2.7.1.2
   dATP + GLUM => H+ + D-Glucosamine phosphate + dADP  (cytosol)
   Genes: WP_011743321.1

14. ATP:D-hexose 6-phosphotransferase, EC 2.7.1.1, 2.7.1.2
   ATP + D-Hexose => ADP + D-Hexose 6-phosphate  (cytosol)
   Genes: WP_011743321.1

15. ITP:D-hexose 6-phosphotransferase, EC 2.7.1.1, 2.7.1.2
   ITP + D-Hexose => IDP + D-Hexose 6-phosphate  (cytosol)
   Genes: WP_011743321.1

16. dATP:D-hexose 6-phosphotransferase, EC 2.7.1.1, 2.7.1.2
   dATP + D-Hexose => dADP + D-Hexose 6-phosphate  (cytosol)
   Genes: WP_011743321.1

17. ATP:D-hexose 6-phosphotransferase, EC 2.7.1.1, 2.7.1.2
   ATP + Sorbitol => H+ + ADP + Sorbitol 6-phosphate  (cytosol)
   Genes: WP_011743321.1

18. ITP:D-hexose 6-phosphotransferase, EC 2.7.1.1, 2.7.1.2
   ITP + Sorbitol => H+ + IDP + Sorbitol 6-phosphate  (cytosol)
   Genes: WP_011743321.1

19. dATP:D-hexose 6-phosphotransferase, EC 2.7.1.1, 2.7.1.2
   Sorbitol + dATP => H+ + dADP + Sorbitol 6-phosphate  (cytosol)
   Genes: WP_011743321.1

20. ITP:D-glucose 6-phosphotransferase, EC 2.7.1.1, 2.7.1.2
   ITP + ALPHA-D-GLUCOSE => H+ + IDP + 6-O-phosphonato-alpha-D-glucopyranose  (cytosol)
   Genes: WP_011743321.1

21. R06113, EC 3.2.1.93
   H2O + Trehalose 6-phosphate => beta-D-Glucose + beta-D-Glucose 6-phosphate  (cytosol)
   Genes: WP_038444982.1 or WP_038445227.1 or WP_051872004.1

22. ATP:beta-D-glucose 6-phosphotransferase, EC 2.7.1.1, 2.7.1.2
   beta-D-Glucose + ATP => H+ + ADP + beta-D-Glucose 6-phosphate  (cytosol)
   Genes: WP_011743321.1

23. ITP:D-glucose 6-phosphotransferase, EC 2.7.1.1, 2.7.1.2
   beta-D-Glucose + ITP => H+ + IDP + beta-D-Glucose 6-phosphate  (cytosol)
   Genes: WP_011743321.1

24. dATP:D-glucose 6-phosphotransferase, EC 2.7.1.1, 2.7.1.2
   beta-D-Glucose + dATP => H+ + dADP + beta-D-Glucose 6-phosphate  (cytosol)
   Genes: WP_011743321.1

25. ATP:D-fructose 6-phosphotransferase, EC 2.7.1.1, 2.7.1.2
   ATP + D-Fructose => H+ + ADP + 6-O-phosphonato-beta-D-fructofuranose  (cytosol)
   Genes: WP_011743321.1

26. ITP:D-fructose 6-phosphotransferase, EC 2.7.1.1, 2.7.1.2
   D-Fructose + ITP => H+ + IDP + 6-O-phosphonato-beta-D-fructofuranose  (cytosol)
   Genes: WP_011743321.1

27. dATP:D-glucose 6-phosphotransferase, EC 2.7.1.1, 2.7.1.2
   dATP + ALPHA-D-GLUCOSE => H+ + dADP + 6-O-phosphonato-alpha-D-glucopyranose  (cytosol)
   Genes: WP_011743321.1

28. dATP:D-fructose 6-phosphotransferase, EC 2.7.1.1, 2.7.1.2
   D-Fructose + dATP => H+ + dADP + 6-O-phosphonato-beta-D-fructofuranose  (cytosol)
   Genes: WP_011743321.1

29. ATP:D-mannose 6-phosphotransferase, EC 2.7.1.1, 2.7.1.2
   ATP + ALPHA-D-MANNOSE => H+ + ADP + D-mannose-6-phosphate  (cytosol)
   Genes: WP_011743321.1

30. ATP:D-mannose 6-phosphotransferase, EC 2.7.1.1, 2.7.1.2
   ATP + beta-D-Mannose => H+ + ADP + D-mannose-6-phosphate  (cytosol)
   Genes: WP_011743321.1

31. ITP:D-mannose 6-phosphotransferase, EC 2.7.1.1, 2.7.1.2
   ITP + ALPHA-D-MANNOSE => H+ + IDP + D-mannose-6-phosphate  (cytosol)
   Genes: WP_011743321.1

32. ITP:D-mannose 6-phosphotransferase, EC 2.7.1.1, 2.7.1.2
   ITP + beta-D-Mannose => H+ + IDP + D-mannose-6-phosphate  (cytosol)
   Genes: WP_011743321.1

33. dATP:D-mannose 6-phosphotransferase, EC 2.7.1.1, 2.7.1.2
   dATP + ALPHA-D-MANNOSE => H+ + dADP + D-mannose-6-phosphate  (cytosol)
   Genes: WP_011743321.1

34. dATP:D-mannose 6-phosphotransferase, EC 2.7.1.1, 2.7.1.2
   dATP + beta-D-Mannose => H+ + dADP + D-mannose-6-phosphate  (cytosol)
   Genes: WP_011743321.1

35. ATP:alpha-D-glucose 6-phosphotransferase, EC 2.7.1.1, 2.7.1.2
   ATP + ALPHA-D-GLUCOSE => H+ + ADP + 6-O-phosphonato-alpha-D-glucopyranose  (cytosol)
   Genes: WP_011743321.1

36. ATP:D-glucosamine 6-phosphotransferase, EC 2.7.1.1, 2.7.1.2
   ATP + beta-D-Glucosamine => H+ + ADP + D-Glucosamine phosphate  (cytosol)
   Genes: WP_011743321.1

37. ITP:D-glucosamine 6-phosphotransferase, EC 2.7.1.1, 2.7.1.2
   ITP + beta-D-Glucosamine => H+ + IDP + D-Glucosamine phosphate  (cytosol)
   Genes: WP_011743321.1

38. dATP:D-glucosamine 6-phosphotransferase, EC 2.7.1.1, 2.7.1.2
   dATP + beta-D-Glucosamine => H+ + D-Glucosamine phosphate + dADP  (cytosol)
   Genes: WP_011743321.1

39. ATP:D-fructose 6-phosphotransferase, EC 2.7.1.1, 2.7.1.2
   ATP + FRUCTOSE => H+ + ADP + 6-O-phosphonato-beta-D-fructofuranose  (cytosol)
   Genes: WP_011743321.1

Genes: WP_011743321.1, WP_038444982.1, WP_038445227.1, WP_051872004.1

Subsystem: trehalose degradation I (low osmolarity)